draft (petemeng/metagenomics-best-practices): Pyruvate metabolism
Organism: an organism or community that the file does not name
16 reactions and 22 genes.
The model file names no subsystems; reactions are grouped by the subsystem or pathway that their identifiers have in BiGG, VMH, KEGG or MetaCyc, so a group may be only a fragment of its pathway.

1. Acetate kinase (ACKr), EC 2.7.2.1, 2.7.2.15
   Acetate + ATP ⇌ Acetyl phosphate + ADP  (cytosol)
   Genes: SGB_006__k141_15691_3 or SGB_006__k141_47639_2

2. Phosphotransacetylase (PTAr), EC 2.3.1.8
   Acetyl-CoA + Phosphate ⇌ Acetyl phosphate + CoA  (cytosol)
   Genes: SGB_006__k141_15691_2

3. 2-alpha-Hydroxyethylthiamine diphosphate lipoamide (ACLS_d)
   Hydroxy ethyl Thiamin diphosphate + Lipoamide ⇌ S-Acetyldihydrolipoamide + Thiamine diphosphate  (cytosol)
   Genes: SGB_006__k141_52449_1

4. Acetyl-CoA synthetase (ACS), EC 6.2.1.1
   Acetate + ATP + CoA → Acetyl-CoA + AMP + Diphosphate  (cytosol)
   Genes: SGB_006__k141_18201_1 or SGB_006__k141_45907_3

5. Acetaldehyde dehydrogenase (acetylating) (ACALD), EC 1.2.1.10
   Acetaldehyde + CoA + NAD+ ⇌ Acetyl-CoA + H+ + NADH  (cytosol)
   Genes: SGB_006__k141_11288_1

6. Alcohol dehydrogenase (L-lactaldehyde) (ALCD22_L), EC 1.1.1.21, 1.1.1.6, 1.1.1.78
   L-Lactaldehyde + NAD+ ⇌ H+ + Methylglyoxal + NADH  (cytosol)
   Genes: SGB_006__k141_8964_4

7. GLYCS_I
   Reduced glutathione + Methylglyoxal → (R)-S-Lactoylglutathione  (cytosol)
   Genes: SGB_006__k141_35676_1

8. GLYCS_II
   H2O + (R)-S-Lactoylglutathione → Reduced glutathione + H+ + L-Lactate  (cytosol)
   Genes: SGB_006__k141_27809_2

9. D-lactate dehydrogenase (LDH_D), EC 1.1.1.28
   D-Lactate + NAD+ ⇌ H+ + NADH + Pyruvate  (cytosol)
   Genes: SGB_006__k141_19500_2

10. Pyruvate formate lyase (PFL), EC 2.3.1.54
   CoA + Pyruvate → Acetyl-CoA + Formate  (cytosol)
   Genes: SGB_006__k141_15691_5 or (SGB_006__k141_15691_5 and SGB_006__k141_15691_6)

11. Pyruvate flavodoxin oxidoreductase (PFOR), EC 1.2.7.-, 1.2.7.1
   CoA + Flavodoxin (oxidized) - obsolete + H+ + Pyruvate → Acetyl-CoA + CO2 + Flavodoxin (reduced) - obsolete  (cytosol)
   Genes: SGB_006__k141_5475_2

12. Sodium transport out via ABC system (NAabcO), EC 3.6.3.15, 3.6.3.7
   ATP [cytosol] + H2O [cytosol] + Sodium [cytosol] → ADP [cytosol] + H+ [cytosol] + Sodium [extracellular space] + Phosphate [cytosol]
   Genes: SGB_006__k141_2369_3 and SGB_006__k141_26827_7

13. Oxaloacetate decarboxylase (OAADC), EC 1.1.1.38, 1.1.1.40, 4.1.1.3
   H+ + Oxaloacetate → CO2 + Pyruvate  (cytosol)
   Genes: SGB_006__k141_41651_2 or (SGB_006__k141_20083_1 and SGB_006__k141_901_4)

14. Oxaloacetate decarboxylase sodium pump (OAADCS)
   H+ [cytosol] + 2 Sodium [cytosol] + Oxaloacetate [cytosol] → CO2 [cytosol] + 2 Sodium [periplasm] + Pyruvate [cytosol]
   Genes: SGB_006__k141_20083_1 and SGB_006__k141_901_4

15. Alcohol dehydrogenase  reverse rxn  acetaldehyde   ethanol (ALCD2ir), EC 1.1.1.1, 1.1.1.71
   Acetaldehyde + H+ + NADH ⇌ Ethanol + NAD+  (cytosol)
   Genes: SGB_006__k141_16816_5

16. Alcohol dehydrogenase (ethanol) (ALCD2x), EC 1.1.1.1, 1.1.1.71
   Ethanol + NAD+ ⇌ Acetaldehyde + H+ + NADH  (cytosol)
   Genes: SGB_006__k141_11288_1 or SGB_006__k141_15751_3 or SGB_006__k141_8422_6

Genes: SGB_006__k141_11288_1, SGB_006__k141_15691_3, SGB_006__k141_47639_2, SGB_006__k141_52449_1, SGB_006__k141_18201_1, SGB_006__k141_45907_3, SGB_006__k141_8964_4, SGB_006__k141_16816_5, SGB_006__k141_15751_3, SGB_006__k141_8422_6, SGB_006__k141_35676_1, SGB_006__k141_27809_2, SGB_006__k141_19500_2, SGB_006__k141_2369_3, SGB_006__k141_26827_7, SGB_006__k141_41651_2, SGB_006__k141_20083_1, SGB_006__k141_901_4, SGB_006__k141_15691_5, SGB_006__k141_15691_6, SGB_006__k141_5475_2, SGB_006__k141_15691_2